Rectum.out.p_ctg.gfa.seq.fa.len.circular.fa.192 (ParkinsonLab/ChickenGIT_modeling): chlorosalicylate degradation
Organism: an organism or community that the file does not name
3 reactions and 1 gene.

1. 3-oxoadipate:NAD+ oxidoreductase, EC 1.3.1.32
   H+ + NADH + Maleylacetate => NAD + 3-Oxoadipate  (cytosol)
   Genes: Rectum_out_p_ctg_gfa_seq_fa_len_circular_154177_155604

2. 3-oxoadipate:NADP+ oxidoreductase, EC 1.3.1.32
   H+ + NADPH + Maleylacetate => NADP + 3-Oxoadipate  (cytosol)
   Genes: Rectum_out_p_ctg_gfa_seq_fa_len_circular_154177_155604

3. maleylacetate reductase, EC 1.3.1.32
   H+ + NADH + 5-Methylmaleylacetate => NAD + 2-Methyl-3-oxoadipate  (cytosol)
   Genes: Rectum_out_p_ctg_gfa_seq_fa_len_circular_154177_155604